One subsystem of Pseudomonas putida KT2440 (brsynth/rptools), a genome-scale metabolic model of Pseudomonas putida KT2440: 4 reactions and 6 genes.

1. R2460D271, EC 4.2.1.150, 4.2.1.17, 4.2.1.55
   H2O + (2E)-butenoyl-CoA <=> (3S)-hydroxybutanoyl-CoA  (cytoplasm)
   Genes: FADB_PSEPK or Q88KS2_PSEPK

2. RDE884053, EC 1.1.1.35
   (3S)-hydroxybutanoyl-CoA + NAD(+) => H(+) + NADH + acetoacetyl-CoA  (cytoplasm)
   Genes: FADB_PSEPK or Q88KS5_PSEPK

3. R43732CB3_1, EC 2.3.1.9
   CoA + acetoacetyl-CoA => 2 acetyl-CoA  (cytoplasm)
   Genes: FADA_PSEPK or Q88KS4_PSEPK

4. R43732CB3_2, EC 2.3.1.9
   CoA + acetoacetyl-CoA <=> 2 acetyl-CoA  (cytoplasm)
   Genes: Q88L84_PSEPK

Subsystem: seed:Acetyl-CoA fermentation to Butyrate/CrotonoylCoA to ButanoylCoA